AGORA2 Capnocytophaga sp oral taxon 332 str F0381: Glycolysis/gluconeogenesis
Organism: Capnocytophaga sp oral taxon 332 str F0381
20 reactions and 18 genes.

reaction | equation | compartment | EC | gene rule | PMID
Acetyl Coenzyme A Synthetase | Acetate + ATP + CoA -> Acetyl-CoA + AMP + Diphosphate | cytosol | 6.2.1.1 | - | -
pyruvate dehydrogenase (dihydrolipoamide) reversible | S-Acetyldihydrolipoamide + CoA <-> Acetyl-CoA + dihydrolipoamide | cytosol | 2.3.1.12 | HMPREF9075_RS07585 | -
pyruvate dehydrogenase (dihydrolipoamide dehydrogenase) | dihydrolipoamide + NAD+ -> H+ + lipoamide + NADH | cytosol | 1.8.1.4 | HMPREF9075_RS07595 or HMPREF9075_RS07595 or HMPREF9075_RS11220 | -
Enolase | D-Glycerate 2-phosphate <-> H2O + Phosphoenolpyruvate | cytosol | 4.2.1.11 | HMPREF9075_RS09740 | -
Pyruvate Kinase | ADP + H+ + Phosphoenolpyruvate -> ATP + Pyruvate | cytosol | 2.7.1.40 | HMPREF9075_RS06480 | -
L-Lactate Dehydrogenase | L-lactate + NAD+ <-> H+ + NADH + Pyruvate | cytosol | 1.1.1.27 | HMPREF9075_RS05690 | -
aldose 1-epimerase (glucose), reversible | beta D-glucose <-> D-glucose | cytosol | 5.1.3.3 | HMPREF9075_RS10165 | -
Phosphofructokinase | ATP + D-Tagatose 6-phosphate -> ADP + H+ + D-Tagatose 1,6-biphosphate | cytosol | 2.7.1.11 | HMPREF9075_RS06535 | -
Phosphoglycerate Mutase | D-Glycerate 2-phosphate <-> 3-Phospho-D-glycerate | cytosol | 5.4.2.1, 5.4.2.11, 5.4.2.12 | HMPREF9075_RS02175 | -
Phosphoglycerate Kinase | 3-Phospho-D-glycerate + ATP <-> 3-Phospho-D-glyceroyl phosphate + ADP | cytosol | 2.7.2.3 | HMPREF9075_RS02000 | -
Glyceraldehyde-3-Phosphate Dehydrogenase | Glyceraldehyde 3-phosphate + NAD+ + phosphate <-> 3-Phospho-D-glyceroyl phosphate + H+ + NADH | cytosol | 1.2.1.12, 1.2.1.59 | HMPREF9075_RS06540 | -
Phosphoglucomutase | D-Glucose 1-phosphate <-> D-Glucose 6-phosphate | cytosol | 5.4.2.2, 5.4.2.5, 5.4.2.8 | HMPREF9075_RS04955 | -
alpha-D-Glucose 6-phosphate ketol-isomerase | D-Glucose 6-phosphate <-> beta-D-glucose 6-phosphate | cytosol | 5.3.1.9 | HMPREF9075_RS11945 | -
beta-D-Glucose 6-phosphate ketol-isomerase | beta-D-glucose 6-phosphate <-> D-Fructose 6-phosphate | cytosol | 5.3.1.9 | HMPREF9075_RS11945 | -
Phosphofructokinase | ATP + D-Fructose 6-phosphate -> ADP + D-Fructose 1,6-bisphosphate + H+ | cytosol | 2.7.1.11 | HMPREF9075_RS06535 | -
Fructose-Bisphosphate Aldolase | D-Fructose 1,6-bisphosphate <-> Dihydroxyacetone phosphate + Glyceraldehyde 3-phosphate | cytosol | 4.1.2.13 | HMPREF9075_RS02355 or HMPREF9075_RS03800 | -
Triose-Phosphate Isomerase | Dihydroxyacetone phosphate <-> Glyceraldehyde 3-phosphate | cytosol | 5.3.1.1 | HMPREF9075_RS01490 | -
Fructose-Bisphosphatase | D-Fructose 1,6-bisphosphate + H2O -> D-Fructose 6-phosphate + phosphate | cytosol | 3.1.3.11 | HMPREF9075_RS03915 | -
Glucose-6-Phosphate Isomerase | D-Glucose 6-phosphate <-> D-Fructose 6-phosphate | cytosol | 5.3.1.9 | HMPREF9075_RS11945 | -
phosphoglucomutase | beta D-Glucose 1-phosphate <-> beta-D-glucose 6-phosphate | cytosol | 5.4.2.2 | HMPREF9075_RS12975 | -